Cardiolipin Biosynthesis CL(12:0/i-15:0/i-16:0/i-20:0) (SMP0194077)

Organism: Homo sapiens
Category: Metabolite Pathway / Metabolic

Reactions among these elements
1. Dihydroxyacetone phosphate + NADH => Glycerol 3-phosphate + NAD; enzyme: Glycerol-3-phosphate dehydrogenase [NAD(+)], cytoplasmic (GPD1)
2. Lauroyl-CoA + Glycerol 3-phosphate => Coenzyme A + LysoPA(12:0/0:0); enzyme: Glycerol-3-phosphate acyltransferase (GPAM), glycerol-3-phosphate acyltransferase

Proteins
Glycerol-3-phosphate dehydrogenase [NAD(+)], cytoplasmic (GPD1, P21695); 1-Acyl-sn-glycerol-3-phosphate acyltransferase epsilon (AGPAT5, Q9NUQ2); Phosphatidate cytidylyltransferase 2 (CDS2, O95674); CDP-diacylglycerol--glycerol-3-phosphate 3-phosphatidyltransferase, mitochondrial (PGS1, Q32NB8); Phosphatidylglycerophosphatase and protein-tyrosine phosphatase 1 (PTPMT1, Q8WUK0); Cardiolipin synthase (CRLS1, Q9UJA2); Glycerol-3-phosphate acyltransferase

Genes in the diagram
GPAM

Metabolites
CDP-DG(i-16:0/i-20:0); Coenzyme A; Cytidine monophosphate; Cytidine triphosphate; Dihydroxyacetone phosphate; Glycerol 3-phosphate; Hydrogen Ion; Isopentadecanoyl-CoA; Lauroyl-CoA; LysoPA(12:0/0:0); NAD; NADH; PG(16:0/16:0); Phosphate; Pyrophosphate; Water

Summary
Cardiolipin (CL) is an important component of the inner mitochondrial membrane where it constitutes about 20% of the total lipid composition. It is essential for the optimal function of numerous enzymes that are involved in mitochondrial energy metabolism (Wikipedia). Cardiolipin biosynthesis occurs mainly in the mitochondria, but there also exists an alternative synthesis route for CDP-diacylglycerol that takes place in the endoplasmic reticulum. This second route may supplement this pathway. All membrane-localized enzymes are coloured dark green in the image. First, dihydroxyacetone phosphate (or glycerone phosphate) from glycolysis is used by the cytosolic enzyme glycerol-3-phosphate dehydrogenase [NAD(+)] to synthesize sn-glycerol 3-phosphate. Second, the mitochondrial outer membrane enzyme glycerol-3-phosphate acyltransferase esterifies an acyl-group to the sn-1 position of sn-glycerol 3-phosphate to form 1-acyl-sn-glycerol 3-phosphate (lysophosphatidic acid or LPA). Third, the enzyme 1-acyl-sn-glycerol-3-phosphate acyltransferase converts LPA into phosphatidic acid (PA or 1,2-diacyl-sn-glycerol 3-phosphate) by esterifying an acyl-group to the sn-2 position of the glycerol backbone. PA is then transferred to the inner mitochondrial membrane to continue cardiolipin synthesis. Fourth, magnesium-dependent phosphatidate cytidylyltransferase catalyzes the conversion of PA into CDP-diacylglycerol. Fifth, CDP-diacylglycerol--glycerol-3-phosphate 3-phosphatidyltransferase synthesizes phosphatidylglycerophosphate (PGP). Sixth, phosphatidylglycerophosphatase and protein-tyrosine phosphatase dephosphorylates PGP to form phosphatidylglycerol (PG). Last, cardiolipin synthase catalyzes the synthesis of cardiolipin by transferring a phosphatidyl group from a second CDP-diacylglycerol to PG. It requires a divalent metal cation cofactor.

References
PMID 16678169, PMID 21173190, PMID 22409430, PMID 16460752, PMID 24549054, PMID 7772607, PMID 14702039, PMID 17974005